GCA_040096145.1 (dienerlab/2026_strain_course): 2-deoxy-D-glucose 6-phosphate degradation
Organism: an organism or community that the file does not name
6 reactions and 5 genes.

reaction | equation | compartment | EC | gene rule | PMID
rxn01110_c0: beta-D-Glucose:oxygen 1-oxidoreductase | O2 + beta-D-Glucose → H2O2 + Gluconolactone | cytosol | 1.1.3.4 | - | -
rxn01124_c0: 2-Dehydro-3-deoxy-D-gluconate:NAD+ 5-oxidoreductase | NAD + 2-keto-3-deoxygluconate ⇌ H+ + NADH + 2,5-Diketo-3-deoxy-D-gluconate | cytosol | 1.1.1.127 | JBBMFH010000004_1_186 or JBBMFH010000034_1_2 | -
rxn01491_c0: D-Fructose 1,6-bisphosphate phosphohydrolase | H2O + D-fructose-1,6-bisphosphate → Phosphate + D-fructose-1-phosphate | cytosol | 3.1.3.68 | JBBMFH010000004_1_185 | -
rxn12188_c0: rxn12188 | H2O + D-fructose-1-phosphate → Phosphate + D-Fructose | cytosol | 3.1.3.68 | JBBMFH010000004_1_185 | -
rxn01883_c0: 2-Deoxy-D-glucose 6-phosphate phosphohydrolase | H2O + 2-Deoxy-D-glucose 6-phosphate → Phosphate + H+ + 2-Deoxy-D-glucose | cytosol | 3.1.3.68 | JBBMFH010000004_1_185 | -
rxn02842_c0: 2-deoxy-D-gluconate 3-dehydrogenase | NAD + 2-Deoxy-D-gluconate ⇌ H+ + NADH + 3-Dehydro-2-deoxy-D-gluconate | cytosol | 1.1.1.125 | JBBMFH010000003_1_190 or JBBMFH010000004_1_186 or JBBMFH010000014_1_7 or JBBMFH010000034_1_2 | -